Pyrimidine synthesis in Homo sapiens (part 2 of 2)
Subsystem of Male whole body metabolic reconstruction, Harvetta. (Digital-Metabolic-Twin-Centre/gpuGEM), a genome-scale metabolic model of Homo sapiens. It holds 306 reactions and 17 genes.

- H2O + 2 ATP + Hydrogen carbonate + L-Glutamine → 2 Hydrogen Ion + 2 ADP + Phosphate + L-Glutamic acid + Carbamoyl phosphate in the cytosol. Carbamoyl-Phosphate Synthase (Glutamine-Hydrolysing) (EC 6.3.5.5), encoded by CPS1 or CPS1.
- L-Aspartic acid + Carbamoyl phosphate ⇌ Hydrogen Ion + Phosphate + Ureidosuccinic acid in the cytosol. Aspartate Carbamoyltransferase (Reversible) (EC 2.1.3.2), encoded by CAD.
- H2O + "4,5-Dihydroorotic acid" ⇌ Hydrogen Ion + Ureidosuccinic acid in the cytosol. Dihydroorotase (EC 3.5.2.3), encoded by CAD.
- Hydrogen Ion + Orotidylic acid → CO2 + Uridine 5'-monophosphate in the cytosol. Orotidine-5'-Phosphate Decarboxylase (EC 4.1.1.23), encoded by UMPS.
- dGTP + Deoxyuridine ⇌ Hydrogen Ion + dGDP + dUMP in the cytosol. Thymidine Kinase, no gene assigned.
- H2O + Hydrogen Ion + dCTP → Ammonia + Deoxyuridine triphosphate in the cytosol. DCTP Deaminase (EC 3.5.4.13), no gene assigned.
- Ubiquinone-1 [mitochondrion] + "4,5-Dihydroorotic acid" [cytosol] → QH2 [mitochondrion] + Orotic acid [cytosol]. Dihydoorotic Acid Dehydrogenase (Quinone 10), encoded by DHODH.
- Pyrophosphate + Orotidylic acid ⇌ Orotic acid + Phosphoribosyl pyrophosphate in the cytosol. Orotate Phosphoribosyltransferase (EC 2.4.2.10), encoded by UMPS.
- dGTP + Deoxyuridine ⇌ Hydrogen Ion + dGDP + dUMP in the cytosol. Thymidine Kinase, no gene assigned.
- L-Aspartic acid + Carbamoyl phosphate ⇌ Hydrogen Ion + Phosphate + Ureidosuccinic acid in the cytosol. Aspartate Carbamoyltransferase (Reversible) (EC 2.1.3.2), encoded by CAD.
- H2O + "4,5-Dihydroorotic acid" ⇌ Hydrogen Ion + Ureidosuccinic acid in the cytosol. Dihydroorotase (EC 3.5.2.3), encoded by CAD.
- Hydrogen Ion + Phosphoenolpyruvic acid + dTDP ⇌ Pyruvic acid + Thymidine 5'-triphosphate in the cytosol. Pyruvate Kinase (EC 2.7.1.40), encoded by PKM.
- Deoxyadenosine triphosphate + dTDP ⇌ dADP + Thymidine 5'-triphosphate in the cytosol. Nucleoside-Diphosphate Kinase, no gene assigned.
- ATP + 5-Thymidylic acid → ADP + dTDP in the mitochondrion. DTMP Kinase in Mitochondria (EC 2.7.4.12, 2.7.4.13, 2.7.4.9), encoded by DTYMK.
- Deoxyadenosine triphosphate + dTDP ⇌ dADP + Thymidine 5'-triphosphate in the mitochondrion. Nucleoside-Diphosphate Kinase, encoded by NME4.
- H2O + 2 ATP + Hydrogen carbonate + L-Glutamine → 2 Hydrogen Ion + 2 ADP + Phosphate + L-Glutamic acid + Carbamoyl phosphate in the cytosol. Carbamoyl-Phosphate Synthase (Glutamine-Hydrolysing) (EC 6.3.5.5), encoded by CPS1 or CPS1.
- Ubiquinone-1 [mitochondrion] + "4,5-Dihydroorotic acid" [cytosol] → QH2 [mitochondrion] + Orotic acid [cytosol]. Dihydoorotic Acid Dehydrogenase (Quinone 10), encoded by DHODH.
- ATP + 5-Thymidylic acid → ADP + dTDP in the mitochondrion. DTMP Kinase in Mitochondria (EC 2.7.4.12, 2.7.4.13, 2.7.4.9), encoded by DTYMK.
- H2O + 2 ATP + Hydrogen carbonate + L-Glutamine → 2 Hydrogen Ion + 2 ADP + Phosphate + L-Glutamic acid + Carbamoyl phosphate in the cytosol. Carbamoyl-Phosphate Synthase (Glutamine-Hydrolysing) (EC 6.3.5.5), encoded by CPS1 or CPS1.
- L-Aspartic acid + Carbamoyl phosphate ⇌ Hydrogen Ion + Phosphate + Ureidosuccinic acid in the cytosol. Aspartate Carbamoyltransferase (Reversible) (EC 2.1.3.2), encoded by CAD.
- H2O + "4,5-Dihydroorotic acid" ⇌ Hydrogen Ion + Ureidosuccinic acid in the cytosol. Dihydroorotase (EC 3.5.2.3), encoded by CAD.
- Hydrogen Ion + Phosphoenolpyruvic acid + dTDP ⇌ Pyruvic acid + Thymidine 5'-triphosphate in the cytosol. Pyruvate Kinase (EC 2.7.1.40), encoded by PKM.
- Deoxyadenosine triphosphate + dTDP ⇌ dADP + Thymidine 5'-triphosphate in the cytosol. Nucleoside-Diphosphate Kinase, no gene assigned.
- Hydrogen Ion + Orotidylic acid → CO2 + Uridine 5'-monophosphate in the cytosol. Orotidine-5'-Phosphate Decarboxylase (EC 4.1.1.23), encoded by UMPS.
- H2O + ATP + L-Glutamine + Uridine triphosphate → 2 Hydrogen Ion + ADP + Phosphate + L-Glutamic acid + Cytidine triphosphate in the cytosol. CTP Synthase (Glutamine) (EC 6.3.4.2), encoded by CTPS1 or CTPS2.
- Uracil + Phosphoribosyl pyrophosphate → Pyrophosphate + Uridine 5'-monophosphate in the cytosol. Uracil Phosphoribosyltransferase (EC 2.4.2.9), encoded by UPRT.
- Ubiquinone-1 [mitochondrion] + "4,5-Dihydroorotic acid" [cytosol] → QH2 [mitochondrion] + Orotic acid [cytosol]. Dihydoorotic Acid Dehydrogenase (Quinone 10), encoded by DHODH.
- dGTP + Deoxyuridine ⇌ Hydrogen Ion + dGDP + dUMP in the mitochondrion. Thymidine Kinase, encoded by TK2.
- ATP + 5-Thymidylic acid → ADP + dTDP in the mitochondrion. DTMP Kinase in Mitochondria (EC 2.7.4.12, 2.7.4.13, 2.7.4.9), encoded by DTYMK.
- H2O + 2 ATP + Hydrogen carbonate + L-Glutamine → 2 Hydrogen Ion + 2 ADP + Phosphate + L-Glutamic acid + Carbamoyl phosphate in the cytosol. Carbamoyl-Phosphate Synthase (Glutamine-Hydrolysing) (EC 6.3.5.5), encoded by CPS1 or CPS1.
- L-Aspartic acid + Carbamoyl phosphate ⇌ Hydrogen Ion + Phosphate + Ureidosuccinic acid in the cytosol. Aspartate Carbamoyltransferase (Reversible) (EC 2.1.3.2), encoded by CAD.
- H2O + "4,5-Dihydroorotic acid" ⇌ Hydrogen Ion + Ureidosuccinic acid in the cytosol. Dihydroorotase (EC 3.5.2.3), encoded by CAD.
- Hydrogen Ion + Phosphoenolpyruvic acid + dTDP ⇌ Pyruvic acid + Thymidine 5'-triphosphate in the cytosol. Pyruvate Kinase (EC 2.7.1.40), encoded by PKM.
- Hydrogen Ion + Orotidylic acid → CO2 + Uridine 5'-monophosphate in the cytosol. Orotidine-5'-Phosphate Decarboxylase (EC 4.1.1.23), encoded by UMPS.
- Ubiquinone-1 [mitochondrion] + "4,5-Dihydroorotic acid" [cytosol] → QH2 [mitochondrion] + Orotic acid [cytosol]. Dihydoorotic Acid Dehydrogenase (Quinone 10), encoded by DHODH.
- Pyrophosphate + Orotidylic acid ⇌ Orotic acid + Phosphoribosyl pyrophosphate in the cytosol. Orotate Phosphoribosyltransferase (EC 2.4.2.10), encoded by UMPS.
- Deoxyadenosine triphosphate + dTDP ⇌ dADP + Thymidine 5'-triphosphate in the cytosol. Nucleoside-Diphosphate Kinase, no gene assigned.
- Hydrogen Ion + Phosphoenolpyruvic acid + dTDP ⇌ Pyruvic acid + Thymidine 5'-triphosphate in the cytosol. Pyruvate Kinase (EC 2.7.1.40), encoded by PKM.
- H2O + ATP + L-Glutamine + Uridine triphosphate → 2 Hydrogen Ion + ADP + Phosphate + L-Glutamic acid + Cytidine triphosphate in the cytosol. CTP Synthase (Glutamine) (EC 6.3.4.2), encoded by CTPS1 or CTPS2.
- H2O + "4,5-Dihydroorotic acid" ⇌ Hydrogen Ion + Ureidosuccinic acid in the cytosol. Dihydroorotase (EC 3.5.2.3), encoded by CAD.
- Ubiquinone-1 [mitochondrion] + "4,5-Dihydroorotic acid" [cytosol] → QH2 [mitochondrion] + Orotic acid [cytosol]. Dihydoorotic Acid Dehydrogenase (Quinone 10), encoded by DHODH.
- Pyrophosphate + Orotidylic acid ⇌ Orotic acid + Phosphoribosyl pyrophosphate in the cytosol. Orotate Phosphoribosyltransferase (EC 2.4.2.10), encoded by UMPS.
- Uracil + Phosphoribosyl pyrophosphate → Pyrophosphate + Uridine 5'-monophosphate in the cytosol. Uracil Phosphoribosyltransferase (EC 2.4.2.9), encoded by UPRT.
- ATP + Uridine → Hydrogen Ion + ADP + Uridine 5'-monophosphate in the cytosol. Uridine Kinase (ATP:Uridine) (EC 2.7.1.213, 2.7.1.48), encoded by UCK2 or UCK1 or UCKL1.
- L-Aspartic acid + Carbamoyl phosphate ⇌ Hydrogen Ion + Phosphate + Ureidosuccinic acid in the cytosol. Aspartate Carbamoyltransferase (Reversible) (EC 2.1.3.2), encoded by CAD.
- H2O + "4,5-Dihydroorotic acid" ⇌ Hydrogen Ion + Ureidosuccinic acid in the cytosol. Dihydroorotase (EC 3.5.2.3), encoded by CAD.
- dGTP + Deoxyuridine ⇌ Hydrogen Ion + dGDP + dUMP in the cytosol. Thymidine Kinase, no gene assigned.
- Hydrogen Ion + Phosphoenolpyruvic acid + dTDP ⇌ Pyruvic acid + Thymidine 5'-triphosphate in the cytosol. Pyruvate Kinase (EC 2.7.1.40), encoded by PKM.
- Deoxyadenosine triphosphate + dTDP ⇌ dADP + Thymidine 5'-triphosphate in the cytosol. Nucleoside-Diphosphate Kinase, no gene assigned.
- H2O + 2 ATP + Hydrogen carbonate + L-Glutamine → 2 Hydrogen Ion + 2 ADP + Phosphate + L-Glutamic acid + Carbamoyl phosphate in the cytosol. Carbamoyl-Phosphate Synthase (Glutamine-Hydrolysing) (EC 6.3.5.5), encoded by CPS1 or CPS1.
- Ubiquinone-1 [mitochondrion] + "4,5-Dihydroorotic acid" [cytosol] → QH2 [mitochondrion] + Orotic acid [cytosol]. Dihydoorotic Acid Dehydrogenase (Quinone 10), encoded by DHODH.
- Pyrophosphate + Orotidylic acid ⇌ Orotic acid + Phosphoribosyl pyrophosphate in the cytosol. Orotate Phosphoribosyltransferase (EC 2.4.2.10), encoded by UMPS.
- ATP + Uridine → Hydrogen Ion + ADP + Uridine 5'-monophosphate in the cytosol. Uridine Kinase (ATP:Uridine) (EC 2.7.1.213, 2.7.1.48), encoded by UCK2 or UCK1 or UCKL1.
- L-Aspartic acid + Carbamoyl phosphate ⇌ Hydrogen Ion + Phosphate + Ureidosuccinic acid in the cytosol. Aspartate Carbamoyltransferase (Reversible) (EC 2.1.3.2), encoded by CAD.
- H2O + "4,5-Dihydroorotic acid" ⇌ Hydrogen Ion + Ureidosuccinic acid in the cytosol. Dihydroorotase (EC 3.5.2.3), encoded by CAD.
- Hydrogen Ion + Phosphoenolpyruvic acid + dTDP ⇌ Pyruvic acid + Thymidine 5'-triphosphate in the cytosol. Pyruvate Kinase (EC 2.7.1.40), encoded by PKM.
- Deoxyadenosine triphosphate + dTDP ⇌ dADP + Thymidine 5'-triphosphate in the cytosol. Nucleoside-Diphosphate Kinase, no gene assigned.
- Hydrogen Ion + Orotidylic acid → CO2 + Uridine 5'-monophosphate in the cytosol. Orotidine-5'-Phosphate Decarboxylase (EC 4.1.1.23), encoded by UMPS.
- H2O + Hydrogen Ion + dCTP → Ammonia + Deoxyuridine triphosphate in the cytosol. DCTP Deaminase (EC 3.5.4.13), no gene assigned.
- ATP + 5-Thymidylic acid → ADP + dTDP in the mitochondrion. DTMP Kinase in Mitochondria (EC 2.7.4.12, 2.7.4.13, 2.7.4.9), encoded by DTYMK.
- Ubiquinone-1 [mitochondrion] + "4,5-Dihydroorotic acid" [cytosol] → QH2 [mitochondrion] + Orotic acid [cytosol]. Dihydoorotic Acid Dehydrogenase (Quinone 10), encoded by DHODH.
- Pyrophosphate + Orotidylic acid ⇌ Orotic acid + Phosphoribosyl pyrophosphate in the cytosol. Orotate Phosphoribosyltransferase (EC 2.4.2.10), encoded by UMPS.
- dGTP + Deoxyuridine ⇌ Hydrogen Ion + dGDP + dUMP in the cytosol. Thymidine Kinase, no gene assigned.
- L-Aspartic acid + Carbamoyl phosphate ⇌ Hydrogen Ion + Phosphate + Ureidosuccinic acid in the cytosol. Aspartate Carbamoyltransferase (Reversible) (EC 2.1.3.2), encoded by CAD.
- H2O + "4,5-Dihydroorotic acid" ⇌ Hydrogen Ion + Ureidosuccinic acid in the cytosol. Dihydroorotase (EC 3.5.2.3), encoded by CAD.
- Hydrogen Ion + Phosphoenolpyruvic acid + dTDP ⇌ Pyruvic acid + Thymidine 5'-triphosphate in the cytosol. Pyruvate Kinase (EC 2.7.1.40), encoded by PKM.
- Hydrogen Ion + Orotidylic acid → CO2 + Uridine 5'-monophosphate in the cytosol. Orotidine-5'-Phosphate Decarboxylase (EC 4.1.1.23), encoded by UMPS.
- H2O + Hydrogen Ion + dCTP → Ammonia + Deoxyuridine triphosphate in the cytosol. DCTP Deaminase (EC 3.5.4.13), no gene assigned.
- ATP + 5-Thymidylic acid → ADP + dTDP in the mitochondrion. DTMP Kinase in Mitochondria (EC 2.7.4.12, 2.7.4.13, 2.7.4.9), encoded by DTYMK.
- H2O + 2 ATP + Hydrogen carbonate + L-Glutamine → 2 Hydrogen Ion + 2 ADP + Phosphate + L-Glutamic acid + Carbamoyl phosphate in the cytosol. Carbamoyl-Phosphate Synthase (Glutamine-Hydrolysing) (EC 6.3.5.5), encoded by CPS1 or CPS1.
- Ubiquinone-1 [mitochondrion] + "4,5-Dihydroorotic acid" [cytosol] → QH2 [mitochondrion] + Orotic acid [cytosol]. Dihydoorotic Acid Dehydrogenase (Quinone 10), encoded by DHODH.
- Pyrophosphate + Orotidylic acid ⇌ Orotic acid + Phosphoribosyl pyrophosphate in the cytosol. Orotate Phosphoribosyltransferase (EC 2.4.2.10), encoded by UMPS.
- Uracil + Phosphoribosyl pyrophosphate → Pyrophosphate + Uridine 5'-monophosphate in the cytosol. Uracil Phosphoribosyltransferase (EC 2.4.2.9), encoded by UPRT.
- dGTP + Deoxyuridine ⇌ Hydrogen Ion + dGDP + dUMP in the mitochondrion. Thymidine Kinase, encoded by TK2.
- H2O + 2 ATP + Hydrogen carbonate + L-Glutamine → 2 Hydrogen Ion + 2 ADP + Phosphate + L-Glutamic acid + Carbamoyl phosphate in the cytosol. Carbamoyl-Phosphate Synthase (Glutamine-Hydrolysing) (EC 6.3.5.5), encoded by CPS1 or CPS1.
- L-Aspartic acid + Carbamoyl phosphate ⇌ Hydrogen Ion + Phosphate + Ureidosuccinic acid in the cytosol. Aspartate Carbamoyltransferase (Reversible) (EC 2.1.3.2), encoded by CAD.
- H2O + "4,5-Dihydroorotic acid" ⇌ Hydrogen Ion + Ureidosuccinic acid in the cytosol. Dihydroorotase (EC 3.5.2.3), encoded by CAD.
- Hydrogen Ion + Phosphoenolpyruvic acid + dTDP ⇌ Pyruvic acid + Thymidine 5'-triphosphate in the cytosol. Pyruvate Kinase (EC 2.7.1.40), encoded by PKM.
- H2O + ATP + L-Glutamine + Uridine triphosphate → 2 Hydrogen Ion + ADP + Phosphate + L-Glutamic acid + Cytidine triphosphate in the cytosol. CTP Synthase (Glutamine) (EC 6.3.4.2), encoded by CTPS1 or CTPS2.
- Pyrophosphate + Orotidylic acid ⇌ Orotic acid + Phosphoribosyl pyrophosphate in the cytosol. Orotate Phosphoribosyltransferase (EC 2.4.2.10), encoded by UMPS.
- Uracil + Phosphoribosyl pyrophosphate → Pyrophosphate + Uridine 5'-monophosphate in the cytosol. Uracil Phosphoribosyltransferase (EC 2.4.2.9), encoded by UPRT.
- dGTP + Deoxyuridine ⇌ Hydrogen Ion + dGDP + dUMP in the cytosol. Thymidine Kinase, no gene assigned.
- L-Aspartic acid + Carbamoyl phosphate ⇌ Hydrogen Ion + Phosphate + Ureidosuccinic acid in the cytosol. Aspartate Carbamoyltransferase (Reversible) (EC 2.1.3.2), encoded by CAD.
- Hydrogen Ion + Phosphoenolpyruvic acid + dTDP ⇌ Pyruvic acid + Thymidine 5'-triphosphate in the cytosol. Pyruvate Kinase (EC 2.7.1.40), encoded by PKM.
- Deoxyadenosine triphosphate + dTDP ⇌ dADP + Thymidine 5'-triphosphate in the cytosol. Nucleoside-Diphosphate Kinase, no gene assigned.
- ATP + 5-Thymidylic acid → ADP + dTDP in the mitochondrion. DTMP Kinase in Mitochondria (EC 2.7.4.12, 2.7.4.13, 2.7.4.9), encoded by DTYMK.
- H2O + 2 ATP + Hydrogen carbonate + L-Glutamine → 2 Hydrogen Ion + 2 ADP + Phosphate + L-Glutamic acid + Carbamoyl phosphate in the cytosol. Carbamoyl-Phosphate Synthase (Glutamine-Hydrolysing) (EC 6.3.5.5), encoded by CPS1 or CPS1.
- Ubiquinone-1 [mitochondrion] + "4,5-Dihydroorotic acid" [cytosol] → QH2 [mitochondrion] + Orotic acid [cytosol]. Dihydoorotic Acid Dehydrogenase (Quinone 10), encoded by DHODH.
- Pyrophosphate + Orotidylic acid ⇌ Orotic acid + Phosphoribosyl pyrophosphate in the cytosol. Orotate Phosphoribosyltransferase (EC 2.4.2.10), encoded by UMPS.
- Deoxyadenosine triphosphate + dTDP ⇌ dADP + Thymidine 5'-triphosphate in the cytosol. Nucleoside-Diphosphate Kinase, no gene assigned.
- Hydrogen Ion + Phosphoenolpyruvic acid + dTDP ⇌ Pyruvic acid + Thymidine 5'-triphosphate in the cytosol. Pyruvate Kinase (EC 2.7.1.40), encoded by PKM.
- dGTP + Deoxyuridine ⇌ Hydrogen Ion + dGDP + dUMP in the cytosol. Thymidine Kinase, no gene assigned.
- L-Aspartic acid + Carbamoyl phosphate ⇌ Hydrogen Ion + Phosphate + Ureidosuccinic acid in the cytosol. Aspartate Carbamoyltransferase (Reversible) (EC 2.1.3.2), encoded by CAD.
- H2O + "4,5-Dihydroorotic acid" ⇌ Hydrogen Ion + Ureidosuccinic acid in the cytosol. Dihydroorotase (EC 3.5.2.3), encoded by CAD.
- ATP + 5-Thymidylic acid → ADP + dTDP in the mitochondrion. DTMP Kinase in Mitochondria (EC 2.7.4.12, 2.7.4.13, 2.7.4.9), encoded by DTYMK.
- Deoxyadenosine triphosphate + dTDP ⇌ dADP + Thymidine 5'-triphosphate in the mitochondrion. Nucleoside-Diphosphate Kinase, encoded by NME4.
- H2O + 2 ATP + Hydrogen carbonate + L-Glutamine → 2 Hydrogen Ion + 2 ADP + Phosphate + L-Glutamic acid + Carbamoyl phosphate in the cytosol. Carbamoyl-Phosphate Synthase (Glutamine-Hydrolysing) (EC 6.3.5.5), encoded by CPS1 or CPS1.
- H2O + ATP + L-Glutamine + Uridine triphosphate → 2 Hydrogen Ion + ADP + Phosphate + L-Glutamic acid + Cytidine triphosphate in the cytosol. CTP Synthase (Glutamine) (EC 6.3.4.2), encoded by CTPS1 or CTPS2.
- Ubiquinone-1 [mitochondrion] + "4,5-Dihydroorotic acid" [cytosol] → QH2 [mitochondrion] + Orotic acid [cytosol]. Dihydoorotic Acid Dehydrogenase (Quinone 10), encoded by DHODH.
- Pyrophosphate + Orotidylic acid ⇌ Orotic acid + Phosphoribosyl pyrophosphate in the cytosol. Orotate Phosphoribosyltransferase (EC 2.4.2.10), encoded by UMPS.
- Deoxyadenosine triphosphate + dTDP ⇌ dADP + Thymidine 5'-triphosphate in the cytosol. Nucleoside-Diphosphate Kinase, no gene assigned.
- Hydrogen Ion + Phosphoenolpyruvic acid + dTDP ⇌ Pyruvic acid + Thymidine 5'-triphosphate in the cytosol. Pyruvate Kinase (EC 2.7.1.40), encoded by PKM.
- ATP + 5-Thymidylic acid → ADP + dTDP in the mitochondrion. DTMP Kinase in Mitochondria (EC 2.7.4.12, 2.7.4.13, 2.7.4.9), encoded by DTYMK.
- H2O + 2 ATP + Hydrogen carbonate + L-Glutamine → 2 Hydrogen Ion + 2 ADP + Phosphate + L-Glutamic acid + Carbamoyl phosphate in the cytosol. Carbamoyl-Phosphate Synthase (Glutamine-Hydrolysing) (EC 6.3.5.5), encoded by CPS1 or CPS1.
- L-Aspartic acid + Carbamoyl phosphate ⇌ Hydrogen Ion + Phosphate + Ureidosuccinic acid in the cytosol. Aspartate Carbamoyltransferase (Reversible) (EC 2.1.3.2), encoded by CAD.
- H2O + "4,5-Dihydroorotic acid" ⇌ Hydrogen Ion + Ureidosuccinic acid in the cytosol. Dihydroorotase (EC 3.5.2.3), encoded by CAD.
- Ubiquinone-1 [mitochondrion] + "4,5-Dihydroorotic acid" [cytosol] → QH2 [mitochondrion] + Orotic acid [cytosol]. Dihydoorotic Acid Dehydrogenase (Quinone 10), encoded by DHODH.
- Pyrophosphate + Orotidylic acid ⇌ Orotic acid + Phosphoribosyl pyrophosphate in the cytosol. Orotate Phosphoribosyltransferase (EC 2.4.2.10), encoded by UMPS.
- Deoxyadenosine triphosphate + dTDP ⇌ dADP + Thymidine 5'-triphosphate in the cytosol. Nucleoside-Diphosphate Kinase, no gene assigned.
- Hydrogen Ion + Phosphoenolpyruvic acid + dTDP ⇌ Pyruvic acid + Thymidine 5'-triphosphate in the cytosol. Pyruvate Kinase (EC 2.7.1.40), encoded by PKM.
- dGTP + Deoxyuridine ⇌ Hydrogen Ion + dGDP + dUMP in the cytosol. Thymidine Kinase, no gene assigned.
- L-Aspartic acid + Carbamoyl phosphate ⇌ Hydrogen Ion + Phosphate + Ureidosuccinic acid in the cytosol. Aspartate Carbamoyltransferase (Reversible) (EC 2.1.3.2), encoded by CAD.
- H2O + "4,5-Dihydroorotic acid" ⇌ Hydrogen Ion + Ureidosuccinic acid in the cytosol. Dihydroorotase (EC 3.5.2.3), encoded by CAD.
- Hydrogen Ion + Orotidylic acid → CO2 + Uridine 5'-monophosphate in the cytosol. Orotidine-5'-Phosphate Decarboxylase (EC 4.1.1.23), encoded by UMPS.
- ATP + 5-Thymidylic acid → ADP + dTDP in the mitochondrion. DTMP Kinase in Mitochondria (EC 2.7.4.12, 2.7.4.13, 2.7.4.9), encoded by DTYMK.
- H2O + 2 ATP + Hydrogen carbonate + L-Glutamine → 2 Hydrogen Ion + 2 ADP + Phosphate + L-Glutamic acid + Carbamoyl phosphate in the cytosol. Carbamoyl-Phosphate Synthase (Glutamine-Hydrolysing) (EC 6.3.5.5), encoded by CPS1 or CPS1.
- Pyrophosphate + Orotidylic acid ⇌ Orotic acid + Phosphoribosyl pyrophosphate in the cytosol. Orotate Phosphoribosyltransferase (EC 2.4.2.10), encoded by UMPS.
- Deoxyadenosine triphosphate + dTDP ⇌ dADP + Thymidine 5'-triphosphate in the cytosol. Nucleoside-Diphosphate Kinase, no gene assigned.
- Hydrogen Ion + Phosphoenolpyruvic acid + dTDP ⇌ Pyruvic acid + Thymidine 5'-triphosphate in the cytosol. Pyruvate Kinase (EC 2.7.1.40), encoded by PKM.
- ATP + 5-Thymidylic acid → ADP + dTDP in the mitochondrion. DTMP Kinase in Mitochondria (EC 2.7.4.12, 2.7.4.13, 2.7.4.9), encoded by DTYMK.
- Deoxyadenosine triphosphate + dTDP ⇌ Thymidine 5'-triphosphate + dADP in the mitochondrion. Nucleoside-Diphosphate Kinase, encoded by NME4.
- H2O + 2 ATP + Hydrogen carbonate + L-Glutamine → 2 Hydrogen Ion + 2 ADP + Phosphate + L-Glutamic acid + Carbamoyl phosphate in the cytosol. Carbamoyl-Phosphate Synthase (Glutamine-Hydrolysing) (EC 6.3.5.5), encoded by CPS1 or CPS1.
- L-Aspartic acid + Carbamoyl phosphate ⇌ Hydrogen Ion + Phosphate + Ureidosuccinic acid in the cytosol. Aspartate Carbamoyltransferase (Reversible) (EC 2.1.3.2), encoded by CAD.
- Hydrogen Ion + Orotidylic acid → CO2 + Uridine 5'-monophosphate in the cytosol. Orotidine-5'-Phosphate Decarboxylase (EC 4.1.1.23), encoded by UMPS.
- H2O + ATP + L-Glutamine + Uridine triphosphate → 2 Hydrogen Ion + ADP + Phosphate + L-Glutamic acid + Cytidine triphosphate in the cytosol. CTP Synthase (Glutamine) (EC 6.3.4.2), encoded by CTPS1 or CTPS2.
- Ubiquinone-1 [mitochondrion] + "4,5-Dihydroorotic acid" [cytosol] → QH2 [mitochondrion] + Orotic acid [cytosol]. Dihydoorotic Acid Dehydrogenase (Quinone 10), encoded by DHODH.
- Pyrophosphate + Orotidylic acid ⇌ Orotic acid + Phosphoribosyl pyrophosphate in the cytosol. Orotate Phosphoribosyltransferase (EC 2.4.2.10), encoded by UMPS.
- ATP + Uridine → Hydrogen Ion + ADP + Uridine 5'-monophosphate in the cytosol. Uridine Kinase (ATP:Uridine) (EC 2.7.1.213, 2.7.1.48), encoded by UCK2 or UCK1 or UCKL1.
- L-Aspartic acid + Carbamoyl phosphate ⇌ Hydrogen Ion + Phosphate + Ureidosuccinic acid in the cytosol. Aspartate Carbamoyltransferase (Reversible) (EC 2.1.3.2), encoded by CAD.
- H2O + "4,5-Dihydroorotic acid" ⇌ Hydrogen Ion + Ureidosuccinic acid in the cytosol. Dihydroorotase (EC 3.5.2.3), encoded by CAD.
- Hydrogen Ion + Phosphoenolpyruvic acid + dTDP ⇌ Pyruvic acid + Thymidine 5'-triphosphate in the cytosol. Pyruvate Kinase (EC 2.7.1.40), encoded by PKM.
- Deoxyadenosine triphosphate + dTDP ⇌ dADP + Thymidine 5'-triphosphate in the cytosol. Nucleoside-Diphosphate Kinase, no gene assigned.
- ATP + 5-Thymidylic acid → ADP + dTDP in the mitochondrion. DTMP Kinase in Mitochondria (EC 2.7.4.12, 2.7.4.13, 2.7.4.9), encoded by DTYMK.
- H2O + 2 ATP + Hydrogen carbonate + L-Glutamine → 2 Hydrogen Ion + 2 ADP + Phosphate + L-Glutamic acid + Carbamoyl phosphate in the cytosol. Carbamoyl-Phosphate Synthase (Glutamine-Hydrolysing) (EC 6.3.5.5), encoded by CPS1 or CPS1.
- Pyrophosphate + Orotidylic acid ⇌ Orotic acid + Phosphoribosyl pyrophosphate in the cytosol. Orotate Phosphoribosyltransferase (EC 2.4.2.10), encoded by UMPS.
- H2O + 2 ATP + Hydrogen carbonate + L-Glutamine → 2 Hydrogen Ion + 2 ADP + Phosphate + L-Glutamic acid + Carbamoyl phosphate in the cytosol. Carbamoyl-Phosphate Synthase (Glutamine-Hydrolysing) (EC 6.3.5.5), encoded by CPS1 or CPS1.
- L-Aspartic acid + Carbamoyl phosphate ⇌ Hydrogen Ion + Phosphate + Ureidosuccinic acid in the cytosol. Aspartate Carbamoyltransferase (Reversible) (EC 2.1.3.2), encoded by CAD.
- Hydrogen Ion + Orotidylic acid → CO2 + Uridine 5'-monophosphate in the cytosol. Orotidine-5'-Phosphate Decarboxylase (EC 4.1.1.23), encoded by UMPS.
- H2O + Hydrogen Ion + dCTP → Ammonia + Deoxyuridine triphosphate in the cytosol. DCTP Deaminase (EC 3.5.4.13), no gene assigned.
- ATP + 5-Thymidylic acid → ADP + dTDP in the mitochondrion. DTMP Kinase in Mitochondria (EC 2.7.4.12, 2.7.4.13, 2.7.4.9), encoded by DTYMK.
- H2O + ATP + L-Glutamine + Uridine triphosphate → 2 Hydrogen Ion + ADP + Phosphate + L-Glutamic acid + Cytidine triphosphate in the cytosol. CTP Synthase (Glutamine) (EC 6.3.4.2), encoded by CTPS1 or CTPS2.
- dGTP + Deoxyuridine ⇌ Hydrogen Ion + dGDP + dUMP in the mitochondrion. Thymidine Kinase, encoded by TK2.
- ATP + Uridine → Hydrogen Ion + ADP + Uridine 5'-monophosphate in the cytosol. Uridine Kinase (ATP:Uridine) (EC 2.7.1.213, 2.7.1.48), encoded by UCK2 or UCK1 or UCKL1.
- ATP + Uridine → Hydrogen Ion + ADP + Uridine 5'-monophosphate in the cytosol. Uridine Kinase (ATP:Uridine) (EC 2.7.1.213, 2.7.1.48), encoded by UCK2 or UCK1 or UCKL1.
- H2O + 2 ATP + Hydrogen carbonate + L-Glutamine → 2 Hydrogen Ion + 2 ADP + Phosphate + L-Glutamic acid + Carbamoyl phosphate in the cytosol. Carbamoyl-Phosphate Synthase (Glutamine-Hydrolysing) (EC 6.3.5.5), encoded by CPS1 or CPS1.
- H2O + ATP + L-Glutamine + Uridine triphosphate → 2 Hydrogen Ion + ADP + Phosphate + L-Glutamic acid + Cytidine triphosphate in the cytosol. CTP Synthase (Glutamine) (EC 6.3.4.2), encoded by CTPS1 or CTPS2.
- H2O + ATP + L-Glutamine + Uridine triphosphate → 2 Hydrogen Ion + ADP + Phosphate + L-Glutamic acid + Cytidine triphosphate in the cytosol. CTP Synthase (Glutamine) (EC 6.3.4.2), encoded by CTPS1 or CTPS2.
- ATP + Uridine → Hydrogen Ion + ADP + Uridine 5'-monophosphate in the cytosol. Uridine Kinase (ATP:Uridine) (EC 2.7.1.213, 2.7.1.48), encoded by UCK2 or UCK1 or UCKL1.
- ATP + Uridine → Hydrogen Ion + ADP + Uridine 5'-monophosphate in the cytosol. Uridine Kinase (ATP:Uridine) (EC 2.7.1.213, 2.7.1.48), encoded by UCK2 or UCK1 or UCKL1.
- H2O + ATP + L-Glutamine + Uridine triphosphate → 2 Hydrogen Ion + ADP + Phosphate + L-Glutamic acid + Cytidine triphosphate in the cytosol. CTP Synthase (Glutamine) (EC 6.3.4.2), encoded by CTPS1 or CTPS2.
- H2O + ATP + L-Glutamine + Uridine triphosphate → 2 Hydrogen Ion + ADP + Phosphate + L-Glutamic acid + Cytidine triphosphate in the cytosol. CTP Synthase (Glutamine) (EC 6.3.4.2), encoded by CTPS1 or CTPS2.